One subsystem of AGORA2 Escherichia coli KTE201, a genome-scale metabolic model of Escherichia coli KTE201, version 2.01: 6 reactions and 8 genes.

- L-Carnitinyl-CoA <=> crotonobetainyl-CoA + H2O in the cytosol. Carnityl-CoA dehydratse (EC 4.2.1.149), encoded by WP_000004399.1 or A15C_RS21005. MetaNetX MNXR20191.
- 2,3-Dihydroxybenzoate + ATP + H+ => (2,3-Dihydroxybenzoyl)adenylate + Diphosphate in the cytosol. 2,3-dihydroxybenzoate adenylate synthase (EC 2.7.7.58), encoded by A15C_RS10545. MetaNetX MNXR1543.
- L-Arginyl-Protein + H2O + H+ <=> Ammonium + Protein L-citrulline in the cytosol. Protein arginine iminohydrolase, encoded by A15C_RS10815.
- NADP+ + Protein dithiol <=> H+ + NADPH + Protein disulfide in the cytosol. NADPH protein-disulfide oxidoreductase, encoded by A15C_RS22895. MetaNetX MNXR7442.
- ATP + Dephospho-CoA + H+ <=> Adenine + 2-(5-triphosphoribosyl)-3-dephospho-CoA in the cytosol. triphosphoribosyl-dephospho-CoA synthase, encoded by A15C_RS00465 or WP_001295473.1.
- H2O + Peptide-L-methionine + Oxidized thioredoxin <=> Peptide-L-methionine (R)-S-oxide + Reduced thioredoxin in the cytosol. Peptide-methionine thioredoxin-disulfide S-oxidoreductase, encoded by A15C_RS04175. MetaNetX MNXR85179.

Subsystem: Others